One subsystem of KBase model GCF_000011345.1, a genome-scale metabolic model of Thermosynechococcus vestitus BP-1: 11 reactions and 11 genes.
The model file names no subsystems; reactions are grouped by the subsystem or pathway that their identifiers have in BiGG, VMH, KEGG or MetaCyc, so a group may be only a fragment of its pathway.

1. 5-Amino-2-oxopentanoate:2-oxoglutarate aminotransferase, EC 2.6.1.9
   2-Oxoglutarate + L-histidinol-phosphate ⇌ L-Glutamate + imidazole acetol-phosphate  (cytosol)
   Genes: tlr0281
   KEGG R03243

2. 1-(5-phospho-D-ribosyl)-ATP:diphosphate phospho-alpha-D-ribosyl-transferase, EC 2.4.2.17
   ATP + PRPP → PPi + H+ + Phosphoribosyl-ATP  (cytosol)
   Genes: tll0180 or tll0181
   KEGG R01071

3. Phosphoribosyl-ATP pyrophosphohydrolase, EC 3.6.1.31
   H2O + Phosphoribosyl-ATP → PPi + 2 H+ + Phosphoribosyl-AMP  (cytosol)
   Genes: tll0233
   KEGG R04035

4. 1-(5-phospho-D-ribosyl)-AMP 1,6-hydrolase, EC 3.5.4.19
   H2O + Phosphoribosyl-AMP ⇌ phosphoribosylformiminoaicar-phosphate  (cytosol)
   Genes: tll0233
   KEGG R04037

5. N-(5'-Phospho-D-ribosylformimino)-5-amino-1- (5''-phospho-D-ribosyl)-4-imidazolecarboxamide ketol-isomerase, EC 5.3.1.16
   H+ + phosphoribosylformiminoaicar-phosphate ⇌ phosphoribulosylformimino-AICAR-phosphate  (cytosol)
   Genes: tll0216
   KEGG R04640

6. Imidazole-glycerol-3-phosphate synthase, EC 2.4.2.-, 4.1.3.-, 4.3.2.10
   L-Glutamine + phosphoribulosylformimino-AICAR-phosphate → L-Glutamate + 2 H+ + D-erythro-imidazol-glycerol-phosphate + AICAR  (cytosol)
   Genes: tlr1536 and tlr1185
   KEGG R04558

7. D-erythro-1-(Imidazol-4-yl)glycerol 3-phosphate hydro-lyase, EC 4.2.1.19
   D-erythro-imidazol-glycerol-phosphate → H2O + imidazole acetol-phosphate  (cytosol)
   Genes: tll0133
   KEGG R03457

8. L-Histidinol-phosphate phosphohydrolase, EC 3.1.3.15
   H2O + L-histidinol-phosphate → Phosphate + L-Histidinol  (cytosol)
   Genes: tlr2119
   KEGG R03013

9. L-Histidinol:NAD+ oxidoreductase, EC 1.1.1.23
   NAD + L-Histidinol ⇌ NADH + H+ + L-Histidinal  (cytosol)
   Genes: tll2252
   KEGG R03012

10. L-Histidinal:NAD+ oxidoreductase, EC 1.1.1.23
   H2O + NAD + L-Histidinal → NADH + 2 H+ + L-Histidine  (cytosol)
   Genes: tll2252
   KEGG R01163

11. Imidazole acetaldehyde:NAD+ oxidoreductase, EC 1.2.1.3
   H2O + NAD + Imidazole acetaldehyde → NADH + 2 H+ + 4-Imidazoleacetate  (cytosol)
   Genes: tll1903
   KEGG R04065

Genes: tlr0281, tll0180, tll0181, tlr2119, tll2252, tll0233, tll0216, tlr1536, tlr1185, tll1903, tll0133

Subsystem: Histidine metabolism